Nicotinate and nicotinamide metabolism in Nitrosococcus oceani (strain ATCC 19707 / NCIMB 11848)
Subsystem of Path2Models BMID000000140901, a genome-scale metabolic model of Nitrosococcus oceani (strain ATCC 19707 / NCIMB 11848). It holds 17 reactions and 23 genes.
The model assigns no subsystems; reactions are grouped by the KEGG pathway of their KEGG reaction, so a group may be only a fragment of its pathway. Arrows are two-way because the pipeline did not curate directions.

1. L-aspartate:oxygen oxidoreductase (MNXR55085_i), EC 1.4.3.16
   H(+) + hydrogen peroxide + Iminoaspartate <=> dioxygen + L-aspartate(1-)  (intracellular)
   Genes: Noc_2467 or MetaCyc_GCI3_2511_MONOMER

2. L-aspartate:NADP+ oxidoreductase (deaminating) (MNXR60407_i), EC 1.4.1.21
   H(+) + H(+) + Iminoaspartate + NADPH <=> L-aspartate(1-) + NADP(+)  (intracellular)
   Genes: Noc_2467

3. L-aspartate:NAD+ oxidoreductase (deaminating) (MNXR55081_i), EC 1.4.1.21
   H(+) + H(+) + NADH(2-) + Iminoaspartate <=> L-aspartate(1-) + NAD(+)  (intracellular)
   Genes: Noc_2467

4. Deamido-NAD+:L-glutamine amido-ligase (AMP-forming) (MNXR33034_i), EC 6.3.1.5, 6.3.5.1
   H2O + ATP + deamido-NAD(2-) + L-glutamine zwitterion <=> H(+) + diphosphate(3-) + AMP + NAD(+) + L-glutamate  (intracellular)
   Genes: Noc_2095 or MetaCyc_GCI3_2128_MONOMER

5. ATP:nicotinamide-nucleotide adenylyltransferase (MNXR3827_i), EC 2.7.7.1, 2.7.7.18
   H(+) + ATP + beta-nicotinamide D-ribonucleotide <=> diphosphate(3-) + NAD(+)  (intracellular)
   Genes: Noc_2661

6. ATP:NAD+ 2'-phosphotransferase (MNXR3759_i), EC 2.7.1.23
   H(+) + NADP(+) + ADP <=> ATP + NAD(+)  (intracellular)
   Genes: Noc_1190 or Noc_0261 or Noc_0262 or MetaCyc_GCI3_1209_MONOMER

7. NADPH:NAD+ oxidoreductase (MNXR3771_i), EC 1.6.1.1, 1.6.1.2
   NADPH + NAD(+) <=> NADH(2-) + NADP(+)  (intracellular)
   Genes: Noc_0261 or Noc_0262 or Noc_1190 or MetaCyc_GCI3_265_MONOMER or MetaCyc_GCI3_266_MONOMER

8. NADP+ 2'-phosphohydrolase (MNXR3767_i), EC 3.1.3.-
   H2O + NADP(+) <=> NAD(+) + phosphate  (intracellular)

9. deamido-NAD+:ammonia ligase (AMP-forming) (MNXR3769_i), EC 6.3.1.5, 6.3.5.1
   H(+) + diphosphate(3-) + AMP + NAD(+) <=> NH4(+) + ATP + deamido-NAD(2-)  (intracellular)
   Genes: Noc_2095 or MetaCyc_GCI3_2128_MONOMER

10. ATP:nicotinamide-nucleotide adenylyltransferase (MNXR3836_i), EC 2.7.7.1, 2.7.7.18
   H(+) + nicotinate beta-D-ribonucleotide + ATP <=> diphosphate(3-) + deamido-NAD(2-)  (intracellular)
   Genes: Noc_2661 or MetaCyc_GCI3_2708_MONOMER

11. Nicotinate-nucleotide:pyrophosphate phosphoribosyltransferase (carboxylating) (MNXR55770_i), EC 2.4.2.19
   2 H(+) + 5-phosphoribosyl diphosphate + quinolinate(2-) <=> diphosphate(3-) + CO(2) + nicotinate beta-D-ribonucleotide  (intracellular)
   Genes: Noc_0865 or MetaCyc_GCI3_872_MONOMER

12. Nicotinate D-ribonucleotide phosphohydrolase (MNXR3870_i), EC 3.1.3.5
   nicotinate beta-D-ribonucleotide + H2O <=> beta-D-ribosylnicotinate + phosphate  (intracellular)
   Genes: Noc_0789 or Noc_1810

13. Nicotinate D-ribonucleotide:diphosphate phosphoribosyltransferase (MNXR55749_i), EC 2.4.2.11
   H(+) + nicotinate + 5-phosphoribosyl diphosphate <=> diphosphate(3-) + nicotinate beta-D-ribonucleotide  (intracellular)
   Genes: Noc_1009 or MetaCyc_GCI3_1024_MONOMER

14. Nicotinamide amidohydrolase (MNXR3835_i), EC 3.5.1.19
   H2O + nicotinamide <=> NH4(+) + nicotinate  (intracellular)
   Genes: Noc_0271 or MetaCyc_GCI3_275_MONOMER

15. NAD+ phosphohydrolase (MNXR3745_i), EC 3.6.1.22, 3.6.1.9, 6.5.1.2
   H2O + NAD(+) <=> 2 H(+) + AMP + beta-nicotinamide D-ribonucleotide  (intracellular)

16. Nicotinamide ribonucleotide phosphohydrolase (MNXR15016_i), EC 3.1.3.5
   H2O + beta-nicotinamide D-ribonucleotide <=> beta-nicotinamide D-riboside + phosphate  (intracellular)
   Genes: Noc_0789 or Noc_1810 or MetaCyc_GCI3_1841_MONOMER

17. glycerone phosphate:iminosuccinate alkyltransferase (cyclizing) (MNXR55871_i), EC 2.5.1.72
   Iminoaspartate + glycerone phosphate <=> 2 H2O + quinolinate(2-) + phosphate  (intracellular)
   Genes: Noc_0303 or MetaCyc_GCI3_307_MONOMER